Cardiolipin Biosynthesis CL(18:1(9Z)/18:1(9Z)/22:5(7Z,10Z,13Z,16Z,19Z)/18:1(9Z)) (SMP0070977, PW071993)

Organism: Mus musculus
Category: Metabolic

Summary
Cardiolipin (CL) is an important component of the inner mitochondrial membrane where it constitutes about 20% of the total lipid composition. It is essential for the optimal function of numerous enzymes that are involved in mitochondrial energy metabolism (Wikipedia). Cardiolipin biosynthesis occurs mainly in the mitochondria, but there also exists an alternative synthesis route for CDP-diacylglycerol that takes place in the endoplasmic reticulum. This second route may supplement this pathway. All membrane-localized enzymes are coloured dark green in the image. First, dihydroxyacetone phosphate (or glycerone phosphate) from glycolysis is used by the cytosolic enzyme glycerol-3-phosphate dehydrogenase [NAD(+)] to synthesize sn-glycerol 3-phosphate. Second, the mitochondrial outer membrane enzyme glycerol-3-phosphate acyltransferase esterifies an acyl-group to the sn-1 position of sn-glycerol 3-phosphate to form 1-acyl-sn-glycerol 3-phosphate (lysophosphatidic acid or LPA). Third, the enzyme 1-acyl-sn-glycerol-3-phosphate acyltransferase converts LPA into phosphatidic acid (PA or 1,2-diacyl-sn-glycerol 3-phosphate) by esterifying an acyl-group to the sn-2 position of the glycerol backbone. PA is then transferred to the inner mitochondrial membrane to continue cardiolipin synthesis. Fourth, magnesium-dependent phosphatidate cytidylyltransferase catalyzes the conversion of PA into CDP-diacylglycerol. Fifth, CDP-diacylglycerol--glycerol-3-phosphate 3-phosphatidyltransferase synthesizes phosphatidylglycerophosphate (PGP). Sixth, phosphatidylglycerophosphatase and protein-tyrosine phosphatase dephosphorylates PGP to form phosphatidylglycerol (PG). Last, cardiolipin synthase catalyzes the synthesis of cardiolipin by transferring a phosphatidyl group from a second CDP-diacylglycerol to PG. It requires a divalent metal cation cofactor.

Reactions
1. NADH + Dihydroxyacetone phosphate + Hydrogen Ion => NAD + Glycerol 3-phosphate; catalysed by Glycerol-3-phosphate dehydrogenase [NAD(+)], cytoplasmic (Gpd1)
2. Oleoyl-CoA + Glycerol 3-phosphate => Coenzyme A + LPA(18:1(9Z)/0:0); catalysed by Glycerol-3-phosphate acyltransferase 1, mitochondrial (Gpam)
3. LPA(18:1(9Z)/0:0) + Oleoyl-CoA => Coenzyme A + PA(18:1(9Z)/18:1(9Z)); catalysed by 1-acyl-sn-glycerol-3-phosphate acyltransferase epsilon (Agpat5)
4. Transport: PA(18:1(9Z)/18:1(9Z)) [Mitochondrial Outer Membrane] => PA(18:1(9Z)/18:1(9Z)) [Mitochondrial Inner Membrane]
5. Cytidine triphosphate + PA(18:1(9Z)/18:1(9Z)) => CDP-DG(18:1(9Z)/18:1(9Z)) + Pyrophosphate; catalysed by Phosphatidate cytidylyltransferase 2 (Cds2); EC 2.7.7.41
6. CDP-DG(18:1(9Z)/18:1(9Z)) + Glycerol 3-phosphate => Cytidine monophosphate + PGP(18:1(9Z)/18:1(9Z)); catalysed by CDP-diacylglycerol--glycerol-3-phosphate 3-phosphatidyltransferase, mitochondrial (Pgs1); EC 2.7.8.5
7. Water + PGP(18:1(9Z)/18:1(9Z)) => PG(18:1(9Z)/18:1(9Z)) + Phosphate; catalysed by Phosphatidylglycerophosphatase and protein-tyrosine phosphatase 1 (Ptpmt1)
8. CDP-DG(22:5(7Z,10Z,13Z,16Z,19Z)/18:1(9Z)) + PG(18:1(9Z)/18:1(9Z)) => Cytidine monophosphate + CL(18:1(9Z)/18:1(9Z)/22:5(7Z,10Z,13Z,16Z,19Z)/18:1(9Z)); catalysed by Cardiolipin synthase (CMP-forming) (Crls1)

Linked pathways
Glycolysis via Dihydroxyacetone phosphate

Proteins
Glycerol-3-phosphate acyltransferase 1, mitochondrial (Gpam, Q61586); Phosphatidylglycerophosphatase and protein-tyrosine phosphatase 1 (Ptpmt1, Q66GT5); CDP-diacylglycerol--glycerol-3-phosphate 3-phosphatidyltransferase, mitochondrial (Pgs1, Q8BHF7); Phosphatidate cytidylyltransferase 2 (Cds2, Q99L43); 1-acyl-sn-glycerol-3-phosphate acyltransferase epsilon (Agpat5, Q9D1E8); Cardiolipin synthase (CMP-forming) (Crls1, Q80ZM8); Glycerol-3-phosphate dehydrogenase [NAD(+)], cytoplasmic (Gpd1, P13707)

Metabolites
CDP-DG(18:1(9Z)/18:1(9Z)); CDP-DG(22:5(7Z,10Z,13Z,16Z,19Z)/18:1(9Z)); CL(18:1(9Z)/18:1(9Z)/22:5(7Z,10Z,13Z,16Z,19Z)/18:1(9Z)); Coenzyme A; Cytidine monophosphate; Cytidine triphosphate; Dihydroxyacetone phosphate; Glycerol 3-phosphate; Hydrogen Ion; LPA(18:1(9Z)/0:0); NAD; NADH; Oleoyl-CoA; PA(18:1(9Z)/18:1(9Z)); PG(18:1(9Z)/18:1(9Z)); PGP(18:1(9Z)/18:1(9Z)); Phosphate; Pyrophosphate; Water